C_beijerinckii_13821 (DriesClose/Validation-PaRMMoSaHN): L-phenylalanine degradation IV (mammalian, via side chain)
Organism: an organism or community that the file does not name
29 reactions and 8 genes.

1. L-Tryptophan:2-oxoglutarate aminotransferase (rxn00483_c0), EC 2.6.1.1, 2.6.1.57, 2.6.1.27
   2-Oxoglutarate + L-Tryptophan <=> L-Glutamate + Indolepyruvate  (cytosol)
   Genes: EGBHEG_00200 or EGBHEG_09735 or EGBHEG_10665

2. L-Phenylalanine:2-oxoglutarate aminotransferase (rxn00493_c0), EC 2.6.1.1, 2.6.1.57, 2.6.1.27
   2-Oxoglutarate + L-Phenylalanine <=> L-Glutamate + Phenylpyruvate  (cytosol)
   Genes: EGBHEG_00200 or EGBHEG_09735 or EGBHEG_10665

3. 5-Hydroxy-L-tryptophan:2-oxoglutarate aminotransferase (rxn01947_c0), EC 2.6.1.1, 2.6.1.57, 2.6.1.27
   2-Oxoglutarate + 5-Hydroxy-L-tryptophan <=> L-Glutamate + 5-Hydroxyindolepyruvate  (cytosol)
   Genes: EGBHEG_00200 or EGBHEG_09735 or EGBHEG_10665

4. Phenyllactate:NAD+ oxidoreductase (rxn00997_c0), EC 1.1.1.110, 1.1.1.222
   NAD + PLCT <=> H+ + NADH + Phenylpyruvate  (cytosol)
   Genes: EGBHEG_21415

5. Phenyllactate:NADP+ oxidoreductase (rxn00998_c0), EC 1.1.1.110, 1.1.1.222
   NADP + PLCT <=> H+ + NADPH + Phenylpyruvate  (cytosol)
   Genes: EGBHEG_21415

6. Indolelactate:NAD+ oxidoreductase (rxn01447_c0), EC 1.1.1.110, 1.1.1.222
   NAD + Indolelactate <=> H+ + NADH + Indolepyruvate  (cytosol)
   Genes: EGBHEG_21415

7. Tryptamine:oxygen oxidoreductase(deaminating)(flavin-containing) (rxn01564_c0), EC 1.4.3.4, 1.4.3.9
   H2O + O2 + Tryptamine => H2O2 + NH3 + Indoleacetaldehyde  (cytosol)
   Genes: EGBHEG_10885

8. Tyramine:oxygen oxidoreductase(deaminating)(flavin-containing) (rxn01715_c0), EC 1.4.3.4, 1.4.3.9
   H2O + O2 + Tyramine => H2O2 + NH3 + 4-Hydroxyphenylacetaldehyde  (cytosol)
   Genes: EGBHEG_10885

9. Aminoacetone:oxygen oxidoreductase(deaminating)(flavin-containing) (rxn01833_c0), EC 1.4.3.4, 1.4.3.9
   H2O + O2 + Aminoacetone => H2O2 + NH3 + 2-Oxopropanal  (cytosol)
   Genes: EGBHEG_10885

10. 4-[(1R)-2-Amino-1-hydroxyethyl]-1,2-benzenediol:oxygen oxidoreductase(deaminating)(flavin-containing) (rxn01836_c0), EC 1.4.3.4, 1.4.3.9
   H2O + O2 + Arterenol => H2O2 + NH3 + 3,4-Dihydroxymandelaldehyde  (cytosol)
   Genes: EGBHEG_10885

11. Phenethylamine:oxygen oxidoreductase (deaminating) (rxn01903_c0), EC 1.4.3.4, 1.4.3.9
   H2O + O2 + Phenethylamine => H2O2 + NH3 + alpha-Tolualdehyde  (cytosol)
   Genes: EGBHEG_10885

12. Phenylacetaldehyde:NAD+ oxidoreductase (rxn01840_c0), EC 1.2.1.5
   H2O + NAD + alpha-Tolualdehyde <=> H+ + NADH + PACT  (cytosol)
   Genes: EGBHEG_04120 or EGBHEG_26430 or EGBHEG_26450

13. 5-Hydroxytryptamine:oxygen oxidoreductase(deaminating)(flavin-containing) (rxn02081_c0), EC 1.4.3.4, 1.4.3.9
   H2O + O2 + Serotonin => H2O2 + NH3 + 5-Hydroxyindoleacetaldehyde  (cytosol)
   Genes: EGBHEG_10885

14. 4-[(1R)-1-Hydroxy-2-(methylamino)ethyl]-1,2-benzenediol:oxygen oxidoreductase(deaminating)(flavin-containing) (rxn02087_c0), EC 1.4.3.4, 1.4.3.9
   H2O + O2 + L-Adrenaline => H2O2 + Methanamine + 3,4-Dihydroxymandelaldehyde  (cytosol)
   Genes: EGBHEG_10885

15. 4-hydroxyphenyllactate:NAD+ oxidoreductase (rxn02392_c0), EC 1.1.1.110, 1.1.1.222
   NAD + HPL <=> H+ + NADH + p-hydroxyphenylpyruvate  (cytosol)
   Genes: EGBHEG_21415

16. (R)-3-(4-hydroxyphenyl)lactate:NAD+ 2-oxidoreductase (rxn02393_c0), EC 1.1.1.110, 1.1.1.222
   NAD + (R)-3-(4-Hydroxyphenyl)lactate <=> H+ + NADH + p-hydroxyphenylpyruvate  (cytosol)
   Genes: EGBHEG_21415

17. 4-Hydroxyphenyllactate:NADP+ oxidoreductase (rxn02394_c0), EC 1.1.1.110, 1.1.1.222
   NADP + HPL <=> H+ + NADPH + p-hydroxyphenylpyruvate  (cytosol)
   Genes: EGBHEG_21415

18. (R)-3-(4-hydroxyphenyl)lactate:NADP+ 2-oxidoreductase (rxn02395_c0), EC 1.1.1.110, 1.1.1.222
   NADP + (R)-3-(4-Hydroxyphenyl)lactate <=> H+ + NADPH + p-hydroxyphenylpyruvate  (cytosol)
   Genes: EGBHEG_21415

19. N-Acetylputrescine:oxygen oxidoreductase(deaminating)(flavin-containing) (rxn02826_c0), EC 1.4.3.4, 1.4.3.9
   H2O + O2 + N-Acetylputrescine => H2O2 + NH3 + N4-Acetylaminobutanal  (cytosol)
   Genes: EGBHEG_10885

20. 4-(2-Aminoethyl)-1,2-benzenediol:oxygen oxidoreductase(deaminating)(flavin-containing) (rxn02993_c0), EC 1.4.3.4, 1.4.3.9
   H2O + O2 + Dopamine => H2O2 + NH3 + Protocatechuatealdehyde  (cytosol)
   Genes: EGBHEG_10885

21. N-Methylhistamine:oxygen oxidoreductase (deaminating) (copper-containing) (rxn03195_c0), EC 1.4.3.4, 1.4.3.9
   H2O + O2 + 3-Methylhistamine => H2O2 + NH3 + Methylimidazoleacetaldehyde  (cytosol)
   Genes: EGBHEG_10885

22. 3-Methoxytyramine:oxygen oxidoreductase (deaminating) (copper-containing) (rxn03342_c0), EC 1.4.3.4, 1.4.3.9
   H2O + O2 + 3-Methoxytyramine => H2O2 + NH3 + 3-Methoxy-4-hydroxyphenylacetaldehyde  (cytosol)
   Genes: EGBHEG_10885

23. L-Normetanephrine:oxygen oxidoreductase (deaminating) (copper-containing) (rxn03345_c0), EC 1.4.3.4, 1.4.3.9
   H2O + O2 + L-Normetanephrine => H2O2 + NH3 + 3-Methoxy-4-hydroxyphenylglycolaldehyde  (cytosol)
   Genes: EGBHEG_10885

24. L-Metanephrine:oxygen oxidoreductase (deaminating) (flavin-containing) (rxn03346_c0), EC 1.4.3.4, 1.4.3.9
   H2O + O2 + L-Metanephrine => H2O2 + Methanamine + 3-Methoxy-4-hydroxyphenylglycolaldehyde  (cytosol)
   Genes: EGBHEG_10885

25. 3-Hydroxykynurenamine:oxygen oxidoreductase(deaminating)(flavin-containing) (rxn03358_c0), EC 1.4.3.4, 1.4.3.9
   O2 + 3-Hydroxykynurenamine => H2O2 + NH3 + Quinoline-4,8-diol  (cytosol)
   Genes: EGBHEG_10885

26. 5-Hydroxykynurenamine:oxygen oxidoreductase(deaminating)(flavin-containing) (rxn03359_c0), EC 1.4.3.4, 1.4.3.9
   O2 + 5-Hydroxykynurenamine => H2O2 + NH3 + Quinoline-4,6-diol  (cytosol)
   Genes: EGBHEG_10885

27. didemethylcitalopram:oxygen oxidoreductase(deaminating)(flavin-containing) (rxn11875_c0), EC 1.4.3.4, 1.4.3.9
   H2O + O2 + Didemethylcitalopram => H2O2 + NH3 + Citalopram aldehyde  (cytosol)
   Genes: EGBHEG_10885

28. Citalopram:oxygen oxidoreductase(deaminating)(flavin-containing) (rxn12038_c0), EC 1.4.3.4, 1.4.3.9
   H2O + O2 + Citalopram => H2O2 + Citalopram aldehyde + (CH3)2NH  (cytosol)
   Genes: EGBHEG_10885

29. Demethylcitalopram:oxygen oxidoreductase(deaminating)(flavin-containing) (rxn12039_c0), EC 1.4.3.4, 1.4.3.9
   H2O + O2 + Demethylcitalopram => H2O2 + Methanamine + Citalopram aldehyde  (cytosol)
   Genes: EGBHEG_10885